Alternate Carbon and Nitrogen source, Ectoine Metabolism in an organism or community that the file does not name
Subsystem of P1_G5 (Mvgnu/glyclact), a genome-scale metabolic model of an organism or community that the file does not name. It holds 4 reactions and 4 genes.
The model file names no subsystems; reactions are grouped by the subsystem or pathway that their identifiers have in BiGG, VMH, KEGG or MetaCyc, so a group may be only a fragment of its pathway.

1. Ectoine hydrolase (ECTOH)
   L Ectoine + H2O → N alpha AcetylL 2 4 diaminobutyrate  (cytosol)
   Genes: IMGEGHBA_04364

2. N acetyl diamonbutyric acid acylase (AAC24DABA)
   N alpha AcetylL 2 4 diaminobutyrate + H2O → L-2,4-Diaminobutanoate + Acetate + H+  (cytosol)
   Genes: IMGEGHBA_04365

3. DABA aminotransferase (DABAAT2)
   L-2,4-Diaminobutanoate + 2-Oxoglutarate + H+ ⇌ L-Aspartate 4-semialdehyde + L-Glutamate  (cytosol)
   Genes: IMGEGHBA_04359

4. L aspartate semialdehyde dehydrogenase  NADP (ASPSALy)
   L-Aspartate 4-semialdehyde + H2O + NADP+ → L-Aspartate + 2 H+ + NADPH  (cytosol)
   Genes: IMGEGHBA_04360

Genes: IMGEGHBA_04365, IMGEGHBA_04360, IMGEGHBA_04359, IMGEGHBA_04364